# Biosynthesis of amino acids - Anolis sagrei ordinatus (Brown anole)
KEGG pathway asao01230
Organism: Anolis sagrei ordinatus (Brown anole) (Eukaryotes > Animals > Reptiles > Squamata)
Projected from a reference pathway through KEGG orthologs, so not all of it need apply to this organism.
Class: Pathway map

This map presents a modular architecture of the biosynthesis pathways of twenty amino acids, which may be viewed as consisting of the core part and its extensions. The core part is the KEGG module for conversion of three-carbon compounds from glyceraldehyde-3P to pyruvate, together with the pathways around serine and glycine. This KEGG module is the most conserved one in the KEGG MODULE database and is found in almost all the completely sequenced genomes. The extensions are the pathways containing the reaction modules RM001, RM033, RM032, and RM002 for biosynthesis of branched-chain amino acids (left) and basic amino acids (bottom), and the pathways for biosynthesis of histidine and aromatic amino acids (top right). It is interesting to note that the so-called essential amino acids that cannot be synthesized in human and other organisms generally appear in these extensions. Furthermore, the bottom extension of basic amino acids appears to be most divergent containing multiple pathways for lysine biosynthesis and multiple gene sets for arginine biosynthesis.

Glycolysis, core module involving three-carbon compounds (module M00002, complete in this genome):
1) Glycerone phosphate <=> D-Glyceraldehyde 3-phosphate. D-Glyceraldehyde 3-phosphate <=> Glycerone phosphate (R01015, EC 5.3.1.1). Catalysed by triosephosphate isomerase (TIM): TPI1 (132767533).
2) D-Glyceraldehyde 3-phosphate <=> 3-Phospho-D-glyceroyl phosphate. D-Glyceraldehyde 3-phosphate + Orthophosphate + NAD+ <=> 3-Phospho-D-glyceroyl phosphate + NADH + H+ (R01061, EC 1.2.1.12). Catalysed by glyceraldehyde 3-phosphate dehydrogenase (phosphorylating): GAPDH (132767553).
3) 3-Phospho-D-glyceroyl phosphate <=> 3-Phospho-D-glycerate. ATP + 3-Phospho-D-glycerate <=> ADP + 3-Phospho-D-glyceroyl phosphate (R01512, EC 2.7.2.3). Catalysed by phosphoglycerate kinase: 132762832, 132772527.
4) 3-Phospho-D-glycerate <=> 2-Phospho-D-glycerate. 2-Phospho-D-glycerate <=> 3-Phospho-D-glycerate (R01518, EC 5.4.2.11). Catalysed by 2,3-bisphosphoglycerate-dependent phosphoglycerate mutase: PGAM1 (132770865), PGAM2 (132782444).
5) 2-Phospho-D-glycerate <=> Phosphoenolpyruvate. 2-Phospho-D-glycerate <=> Phosphoenolpyruvate + H2O (R00658, EC 4.2.1.11). Catalysed by enolase 1/2/3: ENO1 (132764850), ENO2 (132767531), ENO3 (132777476); enolase 4: ENO4 (132770984).
6) Phosphoenolpyruvate => Pyruvate. ATP + Pyruvate <=> ADP + Phosphoenolpyruvate (R00200, EC 2.7.1.40). Catalysed by pyruvate kinase: PKM (132762508); pyruvate kinase isozymes R/L: 132764239, 132764243.

Urea cycle (module M00029, complete in this genome):
1) Ammonia => Carbamoyl phosphate. 2 ATP + Ammonia + CO2 + H2O <=> 2 ADP + Orthophosphate + Carbamoyl phosphate (R00149, EC 6.3.4.16). Catalysed by carbamoyl-phosphate synthase (ammonia): CPS1 (132778352).
2) Carbamoyl phosphate + L-Ornithine => L-Citrulline. Carbamoyl phosphate + L-Ornithine <=> Orthophosphate + L-Citrulline (R01398, EC 2.1.3.3). Catalysed by ornithine carbamoyltransferase: OTC (132771769).
3) L-Citrulline + L-Aspartate => N-(L-Arginino)succinate. ATP + L-Citrulline + L-Aspartate <=> AMP + Diphosphate + N-(L-Arginino)succinate (R01954, EC 6.3.4.5). Catalysed by argininosuccinate synthase: ASS1 (132763763).
4) N-(L-Arginino)succinate => L-Arginine + Fumarate. N-(L-Arginino)succinate <=> Fumarate + L-Arginine (R01086, EC 4.3.2.1). Catalysed by argininosuccinate lyase: ASL (132763449).
5) L-Arginine => L-Ornithine + Urea. L-Arginine + H2O <=> L-Ornithine + Urea (R00551, EC 3.5.3.1). Catalysed by arginase: ARG2 (132767422).

Pentose phosphate pathway, non-oxidative phase, fructose-6P => ribose-5P (module M00007, complete in this genome):
1) D-Fructose 6-phosphate + D-Glyceraldehyde 3-phosphate <=> D-Erythrose 4-phosphate + D-Xylulose 5-phosphate (R01067, EC 2.2.1.1). Catalysed by transketolase: TKTL1 (132767850), TKT (132769264).
2) D-Erythrose 4-phosphate + D-Fructose 6-phosphate <=> Sedoheptulose 7-phosphate + D-Glyceraldehyde 3-phosphate. Sedoheptulose 7-phosphate + D-Glyceraldehyde 3-phosphate <=> D-Erythrose 4-phosphate + D-Fructose 6-phosphate (R08575, EC 2.2.1.2). Catalysed by transaldolase: TALDO1 (132771388).
3) Sedoheptulose 7-phosphate + D-Glyceraldehyde 3-phosphate <=> D-Ribose 5-phosphate + D-Xylulose 5-phosphate (R01641, EC 2.2.1.1). Catalysed by transketolase: TKTL1, TKT.
4) D-Xylulose 5-phosphate <=> D-Ribulose 5-phosphate. D-Ribulose 5-phosphate <=> D-Xylulose 5-phosphate (R01529, EC 5.1.3.1). Catalysed by ribulose-phosphate 3-epimerase: RPE (132778788).
5) D-Ribulose 5-phosphate <=> D-Ribose 5-phosphate. D-Ribose 5-phosphate <=> D-Ribulose 5-phosphate (R01056, EC 5.3.1.6). Catalysed by ribose 5-phosphate isomerase A: RPIA (132778424).

Citrate cycle, first carbon oxidation, oxaloacetate => 2-oxoglutarate (module M00010, complete in this genome):
1) Oxaloacetate + Acetyl-CoA => Citrate. Citrate + CoA <=> Acetyl-CoA + H2O + Oxaloacetate (R00351, EC 2.3.3.1). Catalysed by citrate synthase: CS (132768322).
2) Citrate => Isocitrate. Citrate <=> cis-Aconitate + H2O (R01325, EC 4.2.1.3). Catalysed by aconitate hydratase: ACO1 (132767482), ACO2 (132775986). Then: Isocitrate <=> cis-Aconitate + H2O (R01900, EC 4.2.1.3). Catalysed by aconitate hydratase: ACO1, ACO2. Alternatively: Citrate <=> Isocitrate (R01324, EC 4.2.1.3). Catalysed by aconitate hydratase: ACO1, ACO2.
3) Isocitrate => 2-Oxoglutarate. Isocitrate + NADP+ <=> Oxalosuccinate + NADPH + H+ (R01899, EC 1.1.1.42). Catalysed by isocitrate dehydrogenase: IDH2 (132762448), IDH1 (132778977), 132780777. Then: Oxalosuccinate <=> 2-Oxoglutarate + CO2 (R00268, EC 1.1.1.42). Catalysed by isocitrate dehydrogenase: IDH2, IDH1, 132780777. Alternatively: Isocitrate + NADP+ <=> 2-Oxoglutarate + CO2 + NADPH + H+ (R00267, EC 1.1.1.42). Catalysed by isocitrate dehydrogenase: IDH2, IDH1, 132780777. Alternatively: Isocitrate + NAD+ <=> 2-Oxoglutarate + CO2 + NADH + H+ (R00709, EC 1.1.1.41). Catalysed by isocitrate dehydrogenase (NAD+): IDH3A (132762610), 132765072, IDH3G (132767818), IDH3B (132777122), 132777165.

Serine biosynthesis, glycerate-3P => serine (module M00020, complete in this genome):
1) 3-Phospho-D-glycerate <=> 3-Phosphonooxypyruvate. 3-Phospho-D-glycerate + NAD+ <=> 3-Phosphonooxypyruvate + NADH + H+ (R01513, EC 1.1.1.95). Catalysed by D-3-phosphoglycerate dehydrogenase / 2-oxoglutarate reductase: PHGDH (132774312).
2) 3-Phosphonooxypyruvate <=> O-Phospho-L-serine. O-Phospho-L-serine + 2-Oxoglutarate <=> 3-Phosphonooxypyruvate + L-Glutamate (R04173, EC 2.6.1.52). Catalysed by phosphoserine aminotransferase: PSAT1 (132767333).
3) O-Phospho-L-serine => L-Serine. O-Phospho-L-serine + H2O <=> L-Serine + Orthophosphate (R00582, EC 3.1.3.3). Catalysed by phosphoserine phosphatase: PSPH (132763441).

Proline biosynthesis, glutamate => proline (module M00015, complete in this genome):
1) L-Glutamate => L-Glutamyl 5-phosphate. ATP + L-Glutamate <=> ADP + L-Glutamyl 5-phosphate (R00239, EC 2.7.2.11). Catalysed by delta-1-pyrroline-5-carboxylate synthetase: ALDH18A1 (132770829).
2) L-Glutamyl 5-phosphate => L-Glutamate 5-semialdehyde. L-Glutamate 5-semialdehyde + Orthophosphate + NADP+ <=> L-Glutamyl 5-phosphate + NADPH + H+ (R03313, EC 1.2.1.41). Catalysed by delta-1-pyrroline-5-carboxylate synthetase: ALDH18A1.
3) L-Glutamate 5-semialdehyde => (S)-1-Pyrroline-5-carboxylate. L-Glutamate 5-semialdehyde <=> (S)-1-Pyrroline-5-carboxylate + H2O (R03314). Non-enzymatic.
4) (S)-1-Pyrroline-5-carboxylate => L-Proline. L-Proline + NADP+ <=> (S)-1-Pyrroline-5-carboxylate + NADPH + H+ (R01251, EC 1.5.1.2). Catalysed by pyrroline-5-carboxylate reductase: PYCR1 (132768701), PYCR3 (132775154).

Cysteine biosynthesis, homocysteine + serine => cysteine (module M00338, complete in this genome):
1) L-Serine + L-Homocysteine => L-Cystathionine. L-Serine + L-Homocysteine <=> L-Cystathionine + H2O (R01290, EC 4.2.1.22). Catalysed by cystathionine beta-synthase: 132770008, 132771809.
2) L-Cystathionine => L-Cysteine. L-Cystathionine + H2O <=> L-Cysteine + Ammonia + 2-Oxobutanoate (R01001, EC 4.4.1.1). Catalysed by cystathionine gamma-lyase: CTH (132774037).

Further reactions:
3-Methyl-2-oxobutanoic acid <=> L-Valine. L-Valine + 2-Oxoglutarate <=> 3-Methyl-2-oxobutanoic acid + L-Glutamate (R01214, EC 2.6.1.42). Catalysed by branched-chain amino acid aminotransferase: BCAT1 (132775727), BCAT2 (132777915).
(S)-3-Methyl-2-oxopentanoic acid <=> L-Isoleucine. L-Isoleucine + 2-Oxoglutarate <=> (S)-3-Methyl-2-oxopentanoic acid + L-Glutamate (R02199, EC 2.6.1.42). Catalysed by branched-chain amino acid aminotransferase: BCAT1, BCAT2.
L-Homocysteine => L-Methionine. 5-Methyltetrahydrofolate + L-Homocysteine <=> Tetrahydrofolate + L-Methionine (R00946, EC 2.1.1.13). Catalysed by 5-methyltetrahydrofolate--homocysteine methyltransferase: MTR (132761210).
L-Threonine => 2-Oxobutanoate. L-Threonine <=> 2-Oxobutanoate + Ammonia (R00996, EC 4.3.1.19). Catalysed by threonine dehydratase: 132771279; L-serine/L-threonine ammonia-lyase: SDS (132781303), SDSL (132781304).
L-Methionine => S-Adenosyl-L-methionine. Orthophosphate + Diphosphate + S-Adenosyl-L-methionine <=> ATP + L-Methionine + H2O (R00177, EC 2.5.1.6). Catalysed by S-adenosylmethionine synthetase: MAT2B (132768773), MAT1A (132771261), MAT2A (132782295).
N-Acetylornithine => L-Ornithine. N-Acetylornithine + H2O <=> Acetate + L-Ornithine (R00669, EC 3.5.1.14). Catalysed by aminoacylase: ACY1 (132769163).
D-Fructose 6-phosphate <=> D-Fructose 1,6-bisphosphate. ATP + D-Fructose 6-phosphate <=> ADP + D-Fructose 1,6-bisphosphate (R00756, EC 2.7.1.11). Catalysed by 6-phosphofructokinase 1: 132767708, PFKL (132770753), PFKP (132778961).
D-Fructose 1,6-bisphosphate <=> D-Glyceraldehyde 3-phosphate. D-Fructose 1,6-bisphosphate <=> Glycerone phosphate + D-Glyceraldehyde 3-phosphate (R01068, EC 4.1.2.13). Catalysed by fructose-bisphosphate aldolase, class I: ALDOC (132763362), ALDOB (132767451), ALDOA (132777813).
Phenylpyruvate => L-Phenylalanine. L-Phenylalanine + 2-Oxoglutarate <=> Phenylpyruvate + L-Glutamate (R00694, EC 2.6.1.1). Catalysed by aspartate aminotransferase, cytoplasmic: GOT1 (132770842), GOT1L1 (132782517); aspartate aminotransferase, mitochondrial: GOT2 (132782956).
3-(4-Hydroxyphenyl)pyruvate => L-Tyrosine. L-Tyrosine + 2-Oxoglutarate <=> 3-(4-Hydroxyphenyl)pyruvate + L-Glutamate (R00734, EC 2.6.1.1). Catalysed by aspartate aminotransferase, cytoplasmic: GOT1, GOT1L1; aspartate aminotransferase, mitochondrial: GOT2.
D-Ribose 5-phosphate => 5-Phospho-alpha-D-ribose 1-diphosphate. ATP + D-Ribose 5-phosphate <=> AMP + 5-Phospho-alpha-D-ribose 1-diphosphate (R01049, EC 2.7.6.1). Catalysed by ribose-phosphate pyrophosphokinase: PRPS1 (132762917), PRPS2 (132771672).
Pyruvate => Oxaloacetate. ATP + Pyruvate + HCO3- <=> ADP + Orthophosphate + Oxaloacetate (R00344, EC 6.4.1.1). Catalysed by pyruvate carboxylase: PC (132763999).
L-Aspartate <=> Oxaloacetate. L-Aspartate + 2-Oxoglutarate <=> Oxaloacetate + L-Glutamate (R00355, EC 2.6.1.1). Catalysed by aspartate aminotransferase, cytoplasmic: GOT1, GOT1L1; aspartate aminotransferase, mitochondrial: GOT2.
L-Aspartate => L-Asparagine. ATP + L-Aspartate + L-Glutamine + H2O <=> AMP + Diphosphate + L-Asparagine + L-Glutamate (R00578, EC 6.3.5.4). Catalysed by asparagine synthase (glutamine-hydrolysing): ASNS (132778825).
L-Glutamate => L-Glutamine. ATP + L-Glutamate + Ammonia <=> ADP + Orthophosphate + L-Glutamine (R00253, EC 6.3.1.2). Catalysed by glutamine synthetase: 132763664, GLUL (132774391).
L-Threonine <=> Glycine. L-Threonine <=> Glycine + Acetaldehyde (R00751, EC 4.1.2.48). Catalysed by threonine aldolase: 132768461.
Glycine <=> L-Serine. 5,10-Methylenetetrahydrofolate + Glycine + H2O <=> Tetrahydrofolate + L-Serine (R00945, EC 2.1.2.1). Catalysed by glycine hydroxymethyltransferase: SHMT2 (132767731), SHMT1 (132781562).
L-Serine => Pyruvate. L-Serine <=> Pyruvate + Ammonia (R00220, EC 4.3.1.17, 4.3.1.19). Catalysed by threonine dehydratase: 132771279; L-serine/L-threonine ammonia-lyase: SDS, SDSL.
2-Oxoglutarate <=> L-Glutamate. L-Alanine + 2-Oxoglutarate <=> Pyruvate + L-Glutamate (R00258, EC 2.6.1.2). Catalysed by alanine transaminase: GPT (132775177), 132775179, GPT2 (132782899).
(S)-1-Pyrroline-5-carboxylate => L-Proline. L-Proline + NAD+ <=> (S)-1-Pyrroline-5-carboxylate + NADH + H+ (R01248, EC 1.5.1.2). Catalysed by pyrroline-5-carboxylate reductase: PYCR1, PYCR3.
L-Phenylalanine => L-Tyrosine. Tetrahydrobiopterin + L-Phenylalanine + Oxygen <=> Dihydrobiopterin + L-Tyrosine + H2O (R01795, EC 1.14.16.1). Catalysed by phenylalanine-4-hydroxylase: PAH (132775851).
L-Leucine <=> 4-Methyl-2-oxopentanoate. L-Leucine + 2-Oxoglutarate <=> 4-Methyl-2-oxopentanoate + L-Glutamate (R01090, EC 2.6.1.42). Catalysed by branched-chain amino acid aminotransferase: BCAT1, BCAT2.

Modules complete in this genome:
Serine biosynthesis, glycerate-3P => serine (M00020)
Urea cycle (M00029)
Cysteine biosynthesis, homocysteine + serine => cysteine (M00338)
Citrate cycle, first carbon oxidation, oxaloacetate => 2-oxoglutarate (M00010)
Glycolysis, core module involving three-carbon compounds (M00002)
PRPP biosynthesis, ribose-5P => PRPP (M00005)
Pentose phosphate pathway, non-oxidative phase, fructose-6P => ribose-5P (M00007)
Proline biosynthesis, glutamate => proline (M00015)
Arginine biosynthesis, ornithine => arginine (M00844)
